De Novo Triacylglycerol Biosynthesis TG(14:0/20:4(8Z,11Z,14Z,17Z)/22:5(7Z,10Z,13Z,16Z,19Z)) (SMP0016840, PW017715)

Organism: Homo sapiens
Category: Metabolic

Summary
A triglyceride (TG, triacylglycerol, TAG, or triacylglyceride) is an ester derived from glycerol and three fatty acids. Triglycerides are the main constituents of body fat in humans and other animals, as well as vegetable fat. They are also present in the blood to enable the bidirectional transference of adipose fat and blood glucose from the liver, and are a major component of human skin oils. (Wikipedia) De novo biosynthesis of triglycerides is also known as the phosphatidic acid pathway, and it is mainly associated with the liver and adipose tissue. All membrane-localized enzymes are coloured dark green in the image. First, dihydroxyacetone phosphate (or glycerone phosphate) from glycolysis is used by the cytosolic enzyme glycerol-3-phosphate dehydrogenase [NAD(+)] to synthesize sn-glycerol 3-phosphate. Second, the mitochondrial outer membrane enzyme glycerol-3-phosphate acyltransferase esterifies an acyl-group to the sn-1 position of sn-glycerol 3-phosphate to form 1-acyl-sn-glycerol 3-phosphate (lysophosphatidic acid or LPA). The next three steps are localized to the endoplasmic reticulum membrane. The enzyme 1-acyl-sn-glycerol-3-phosphate acyltransferase converts LPA into phosphatidic acid (1,2-diacyl-sn-glycerol 3-phosphate) by esterifying an acyl-group to the sn-2 position of the glycerol backbone. Next, magnesium-dependent phosphatidate phosphatase catalyzes the conversion of phosphatidic acid into diacylglycerol. Last, the enzyme diacylglycerol O-acyltransferase synthesizes triacylglycerol from diacylglycerol and a fatty acyl-CoA.

Proteins
Glycerol-3-phosphate acyltransferase 1, mitochondrial (GPAM, Q9HCL2); Glycerol-3-phosphate dehydrogenase [NAD(+)], cytoplasmic (GPD1, P21695); 1-acyl-sn-glycerol-3-phosphate acyltransferase alpha (AGPAT1, Q99943); Diacylglycerol O-acyltransferase 1 (DGAT1, O75907); Phosphatidate phosphatase LPIN1 (LPIN1, Q14693)

Metabolites
Clupanodonoyl-CoA; Coenzyme A; DG(14:0/20:4(8Z,11Z,14Z,17Z)/0:0); Dihydroxyacetone phosphate; Eicosatetraenoyl-CoA; Glycerol 3-phosphate; Hydrogen Ion; LPA(14:0/0:0); NAD; NADH; PA(14:0/20:4(8Z,11Z,14Z,17Z)); Phosphate; TG(14:0/20:4(8Z,11Z,14Z,17Z)/22:5(7Z,10Z,13Z,16Z,19Z)); Tetradecanoyl-CoA; Water

Steps
1. NADH + Dihydroxyacetone phosphate + Hydrogen Ion => NAD + Glycerol 3-phosphate; catalyst: Glycerol-3-phosphate dehydrogenase [NAD(+)], cytoplasmic (GPD1)
2. Tetradecanoyl-CoA + Glycerol 3-phosphate => Coenzyme A + LPA(14:0/0:0); catalyst: Glycerol-3-phosphate acyltransferase 1, mitochondrial (GPAM)
3. LPA(14:0/0:0) + Eicosatetraenoyl-CoA => Coenzyme A + PA(14:0/20:4(8Z,11Z,14Z,17Z)); catalyst: 1-acyl-sn-glycerol-3-phosphate acyltransferase alpha (AGPAT1)
4. Water + PA(14:0/20:4(8Z,11Z,14Z,17Z)) => DG(14:0/20:4(8Z,11Z,14Z,17Z)/0:0) + Phosphate; catalyst: Phosphatidate phosphatase LPIN1 (LPIN1)
5. Clupanodonoyl-CoA + DG(14:0/20:4(8Z,11Z,14Z,17Z)/0:0) => Coenzyme A + TG(14:0/20:4(8Z,11Z,14Z,17Z)/22:5(7Z,10Z,13Z,16Z,19Z)); catalyst: Diacylglycerol O-acyltransferase 1 (DGAT1)

Linked pathways
Glycolysis via Dihydroxyacetone phosphate

References
PMID 18238778, PMID 21873652, PMID 16214399, PMID 8944226, PMID 24549054, PMID 7772607, PMID 14702039, PMID 17974005